One subsystem of EMBL GEMs Parabacteroides goldsteinii DSM 19448 WAL 12034, a genome-scale metabolic model of Parabacteroides goldsteinii DSM 19448 WAL 12034: 3 reactions and 3 genes.
The model file names no subsystems; reactions are grouped by the subsystem or pathway that their identifiers have in BiGG, VMH, KEGG or MetaCyc, so a group may be only a fragment of its pathway.

- Crotonoyl-CoA + H+ + Nicotinamide adenine dinucleotide - reduced -> Butanoyl-CoA + Nicotinamide adenine dinucleotide in the cytosol. Acyl-CoA dehydrogenase (butanoyl-CoA) (EC 1.3.99.2), encoded by WP_046147827.1.
- H+ + Trans-Hex-2-enoyl-CoA + Nicotinamide adenine dinucleotide - reduced -> Hexanoyl-CoA (n-C6:0CoA) + Nicotinamide adenine dinucleotide in the cytosol. Acyl-CoA dehydrogenase (hexanoyl-CoA) (EC 1.3.1.44), encoded by WP_046147827.1.
- ATP + Coenzyme A + Tetradecanoate (n-C14:0) -> AMP + Diphosphate + Tetradecanoyl-CoA (n-C14:0CoA) in the cytosol. Fatty acid  CoA ligase  tetradecanoate, encoded by WP_046145699.1 or WP_046145702.1.

Subsystem: Fatty Acid Degradation